Pathway: Biosynthesis of secondary metabolites - Neofusicoccum parvum (part 3 of 3)
KEGG pathway npa01110
Organism: Neofusicoccum parvum (Eukaryotes > Fungi > Ascomycetes > Dothideomycetes)
Projected from a reference pathway through KEGG orthologs, so not all of it need apply to this organism.

## Further reactions
  L-Glutamate 5-semialdehyde <=> L-Glutamyl 5-phosphate. L-Glutamate 5-semialdehyde + Orthophosphate + NADP+ <=> L-Glutamyl 5-phosphate + NADPH + H+ (R03313, EC 1.2.1.41). Catalysed by glutamate-5-semialdehyde dehydrogenase: UCRNP2_3305.
  L-Ornithine <=> Putrescine. L-Ornithine <=> Putrescine + CO2 (R00670, EC 4.1.1.17). Catalysed by ornithine decarboxylase: UCRNP2_3882, UCRNP2_6650, UCRNP2_7566.
  N-Methylputrescine <=> 1-Methylpyrrolinium. N-Methylputrescine + Oxygen + H+ <=> 1-Methylpyrrolinium + Hydrogen peroxide + Ammonia (R04027, EC 1.4.3.21). Catalysed by primary-amine oxidase: UCRNP2_10268, UCRNP2_2618, UCRNP2_4417, UCRNP2_5419, UCRNP2_5899, UCRNP2_6113, UCRNP2_7756, UCRNP2_803.
  S-Adenosylmethioninamine + Putrescine <=> Spermidine. S-Adenosylmethioninamine + Putrescine <=> 5'-Methylthioadenosine + Spermidine (R01920, EC 2.5.1.16). Catalysed by spermidine synthase: UCRNP2_4460.
  sn-Glycerol 3-phosphate <=> Glycerone phosphate. sn-Glycerol 3-phosphate + NAD+ <=> Glycerone phosphate + NADH + H+ (R00842, EC 1.1.1.8). Catalysed by glycerol-3-phosphate dehydrogenase (NAD+): UCRNP2_4031.
  sn-Glycerol 3-phosphate <=> Glycerone phosphate. sn-Glycerol 3-phosphate + FAD <=> Glycerone phosphate + FADH2 (R00848, EC 1.1.5.3). Catalysed by glycerol-3-phosphate dehydrogenase: UCRNP2_3123.
  sn-Glycerol 3-phosphate <=> 1-Acyl-sn-glycerol 3-phosphate. sn-Glycerol 3-phosphate + Acyl-CoA <=> 1-Acyl-sn-glycerol 3-phosphate + CoA (R00851, EC 2.3.1.15). Catalysed by glycerol-3-phosphate O-acyltransferase / dihydroxyacetone phosphate acyltransferase: UCRNP2_3087, UCRNP2_3509.
  D-Ribulose 5-phosphate <=> D-Xylulose 5-phosphate (R01529, EC 5.1.3.1). Catalysed by ribulose-phosphate 3-epimerase: UCRNP2_2690.
  4-Hydroxy-3-polyprenylbenzoate <=> 3,4-Dihydroxy-5-polyprenylbenzoate. 4-Hydroxy-3-polyprenylbenzoate + 2 Reduced [2Fe-2S] ferredoxin + Oxygen + 2 H+ <=> 3,4-Dihydroxy-5-polyprenylbenzoate + 2 Oxidized [2Fe-2S] ferredoxin + H2O (R08770, EC 1.14.15.45). Catalysed by 4-hydroxy-3-polyprenylbenzoate 5-hydroxylase / 2-methoxy-6-polyprenylphenol 4-hydroxylase: UCRNP2_8694.
  3,4-Dihydroxy-5-polyprenylbenzoate <=> 3-Methoxy-4-hydroxy-5-polyprenylbenzoate. 3,4-Dihydroxy-5-polyprenylbenzoate + S-Adenosyl-L-methionine <=> 3-Methoxy-4-hydroxy-5-polyprenylbenzoate + S-Adenosyl-L-homocysteine (R08771, EC 2.1.1.114). Catalysed by polyprenyldihydroxybenzoate methyltransferase / 3-demethylubiquinol 3-O-methyltransferase: UCRNP2_3081.
  3-Methoxy-4-hydroxy-5-polyprenylbenzoate <=> 2-Polyprenyl-6-methoxyphenol. 3-Methoxy-4-hydroxy-5-polyprenylbenzoate <=> 2-Polyprenyl-6-methoxyphenol + CO2 (R08772, EC 4.1.1.130). Catalysed by 4-hydroxy-3-methoxy-5-polyprenylbenzoate decarboxylase: UCRNP2_8809.
  2-Polyprenyl-6-methoxyphenol <=> 2-Polyprenyl-6-methoxy-1,4-benzoquinone. 2-Polyprenyl-6-methoxyphenol + Oxygen <=> 2-Polyprenyl-6-methoxy-1,4-benzoquinone + H2O (R08773, EC 1.14.13.-). Catalysed by 4-hydroxy-3-polyprenylbenzoate 5-hydroxylase / 2-methoxy-6-polyprenylphenol 4-hydroxylase: UCRNP2_8694.
  2-Polyprenyl-6-methoxy-1,4-benzoquinone <=> 2-Polyprenyl-3-methyl-6-methoxy-1,4-benzoquinone. 2-Polyprenyl-6-methoxy-1,4-benzoquinone + S-Adenosyl-L-methionine <=> 2-Polyprenyl-3-methyl-6-methoxy-1,4-benzoquinone + S-Adenosyl-L-homocysteine (R08774). Catalysed by 2-methoxy-6-polyprenyl-1,4-benzoquinol methylase: UCRNP2_2940.
  2-Polyprenyl-3-methyl-6-methoxy-1,4-benzoquinone <=> 2-Polyprenyl-3-methyl-5-hydroxy-6-methoxy-1,4-benzoquinone. 2-Polyprenyl-3-methyl-6-methoxy-1,4-benzoquinone + Reduced acceptor + Oxygen <=> 2-Polyprenyl-3-methyl-5-hydroxy-6-methoxy-1,4-benzoquinone + Acceptor + H2O (R08775, EC 1.14.13.-). Catalysed by 3-demethoxyubiquinol 3-hydroxylase: UCRNP2_1777.
  2-Polyprenyl-3-methyl-5-hydroxy-6-methoxy-1,4-benzoquinone <=> Ubiquinone. 2-Polyprenyl-3-methyl-5-hydroxy-6-methoxy-1,4-benzoquinone + S-Adenosyl-L-methionine <=> Ubiquinone + S-Adenosyl-L-homocysteine (R08781, EC 2.1.1.64). Catalysed by polyprenyldihydroxybenzoate methyltransferase / 3-demethylubiquinol 3-O-methyltransferase: UCRNP2_3081.
  D-Fructose 6-phosphate <=> D-Fructose 1,6-bisphosphate. ATP + D-Fructose 6-phosphate <=> ADP + D-Fructose 1,6-bisphosphate (R00756, EC 2.7.1.11). Catalysed by 6-phosphofructokinase 1: UCRNP2_277.
  D-Fructose 1,6-bisphosphate <=> Glycerone phosphate + D-Glyceraldehyde 3-phosphate (R01068, EC 4.1.2.13). Catalysed by fructose-bisphosphate aldolase, class II: UCRNP2_5430, UCRNP2_6985, UCRNP2_9704.
  D-Glyceraldehyde 3-phosphate <=> Glycerone phosphate (R01015, EC 5.3.1.1). Catalysed by triosephosphate isomerase (TIM): UCRNP2_8109.
  D-Glyceraldehyde 3-phosphate <=> 3-Phospho-D-glyceroyl phosphate. D-Glyceraldehyde 3-phosphate + Orthophosphate + NAD+ <=> 3-Phospho-D-glyceroyl phosphate + NADH + H+ (R01061, EC 1.2.1.12). Catalysed by glyceraldehyde 3-phosphate dehydrogenase (phosphorylating): UCRNP2_16, UCRNP2_80.
  D-Glyceraldehyde 3-phosphate + D-Fructose 6-phosphate <=> D-Erythrose 4-phosphate + D-Xylulose 5-phosphate. D-Fructose 6-phosphate + D-Glyceraldehyde 3-phosphate <=> D-Erythrose 4-phosphate + D-Xylulose 5-phosphate (R01067, EC 2.2.1.1). Catalysed by transketolase: UCRNP2_8539.
  D-Glyceraldehyde 3-phosphate + Sedoheptulose 7-phosphate <=> D-Xylulose 5-phosphate + D-Ribose 5-phosphate. Sedoheptulose 7-phosphate + D-Glyceraldehyde 3-phosphate <=> D-Ribose 5-phosphate + D-Xylulose 5-phosphate (R01641, EC 2.2.1.1). Catalysed by transketolase: UCRNP2_8539.
  D-Ribose 5-phosphate <=> 5-Phospho-alpha-D-ribose 1-diphosphate. ATP + D-Ribose 5-phosphate <=> AMP + 5-Phospho-alpha-D-ribose 1-diphosphate (R01049, EC 2.7.6.1). Catalysed by ribose-phosphate pyrophosphokinase: UCRNP2_10099, UCRNP2_10397, UCRNP2_9113.
  D-Ribose 5-phosphate <=> D-Ribulose 5-phosphate (R01056, EC 5.3.1.6). Catalysed by ribose 5-phosphate isomerase A: UCRNP2_5005; ribose 5-phosphate isomerase B: UCRNP2_2314.
  D-Glyceraldehyde 3-phosphate + Sedoheptulose 7-phosphate <=> D-Erythrose 4-phosphate + D-Fructose 6-phosphate. Sedoheptulose 7-phosphate + D-Glyceraldehyde 3-phosphate <=> D-Erythrose 4-phosphate + D-Fructose 6-phosphate (R08575, EC 2.2.1.2). Catalysed by transaldolase: UCRNP2_3761, UCRNP2_8855.
  D-Fructose 6-phosphate <=> D-Fructose 1,6-bisphosphate. D-Fructose 1,6-bisphosphate + H2O <=> D-Fructose 6-phosphate + Orthophosphate (R00762, EC 3.1.3.11). Catalysed by fructose-1,6-bisphosphatase I: UCRNP2_3054.
  L-2-Aminoadipate <=> 2-Oxoadipate. L-2-Aminoadipate + 2-Oxoglutarate <=> 2-Oxoadipate + L-Glutamate (R01939, EC 2.6.1.39). Catalysed by aromatic amino acid aminotransferase I / 2-aminoadipate transaminase: UCRNP2_4527, UCRNP2_8015.
  2-Oxoadipate <=> Glutaryl-CoA. 2-Oxoadipate + CoA + NAD+ <=> Glutaryl-CoA + CO2 + NADH + H+ (R01933, EC 1.2.1.-). Catalysed by dihydrolipoyl dehydrogenase: UCRNP2_4949; 2-oxoglutarate dehydrogenase E2 component (dihydrolipoamide succinyltransferase): UCRNP2_5117.
  Glutaryl-CoA <=> Crotonoyl-CoA. Glutaryl-CoA + Electron-transferring flavoprotein <=> Crotonoyl-CoA + Reduced electron-transferring flavoprotein + CO2 (R02488, EC 1.3.8.6). Catalysed by glutaryl-CoA dehydrogenase: UCRNP2_3692.
  L-2-Aminoadipate <=> L-2-Aminoadipate adenylate. L-2-Aminoadipate + ATP <=> L-2-Aminoadipate adenylate + Diphosphate (R03098, EC 1.2.1.95). Catalysed by L-2-aminoadipate reductase: UCRNP2_5911.
  L-2-Aminoadipate adenylate <=> alpha-Aminoadipoyl-S-acyl enzyme. L-2-Aminoadipate adenylate + Holo-Lys2 <=> alpha-Aminoadipoyl-S-acyl enzyme + AMP (R04863, EC 1.2.1.95). Catalysed by L-2-aminoadipate reductase: UCRNP2_5911.
  alpha-Aminoadipoyl-S-acyl enzyme <=> L-2-Aminoadipate 6-semialdehyde. alpha-Aminoadipoyl-S-acyl enzyme + NADPH + H+ <=> L-2-Aminoadipate 6-semialdehyde + Holo-Lys2 + NADP+ (R04390, EC 1.2.1.95). Catalysed by L-2-aminoadipate reductase: UCRNP2_5911.
  N6-(L-1,3-Dicarboxypropyl)-L-lysine <=> L-Lysine. N6-(L-1,3-Dicarboxypropyl)-L-lysine + NAD+ + H2O <=> L-Lysine + 2-Oxoglutarate + NADH + H+ (R00715, EC 1.5.1.7). Catalysed by saccharopine dehydrogenase (NAD+, L-lysine forming): UCRNP2_8755.
  L-2-Aminoadipate 6-semialdehyde <=> N6-(L-1,3-Dicarboxypropyl)-L-lysine. N6-(L-1,3-Dicarboxypropyl)-L-lysine + NADP+ + H2O <=> L-Glutamate + L-2-Aminoadipate 6-semialdehyde + NADPH + H+ (R02315, EC 1.5.1.10). Catalysed by saccharopine dehydrogenase (NADP+, L-glutamate forming): UCRNP2_5529.
  Cephalosporin C <=> (7R)-7-(5-Carboxy-5-oxopentanoyl)aminocephalosporinate. Cephalosporin C + H2O + Oxygen <=> (7R)-7-(5-Carboxy-5-oxopentanoyl)aminocephalosporinate + Ammonia + Hydrogen peroxide (R07400, EC 1.4.3.3). Catalysed by D-amino-acid oxidase: UCRNP2_10370, UCRNP2_1662, UCRNP2_380, UCRNP2_5007, UCRNP2_9137, UCRNP2_9880.
  S-Adenosyl-L-methionine <=> S-Adenosylmethioninamine. S-Adenosyl-L-methionine + H+ <=> S-Adenosylmethioninamine + CO2 (R00178, EC 4.1.1.50). Catalysed by S-adenosylmethionine decarboxylase: UCRNP2_5596.
  L-Arginine <=> Urea + L-Ornithine. L-Arginine + H2O <=> L-Ornithine + Urea (R00551, EC 3.5.3.1). Catalysed by arginase: UCRNP2_4261, UCRNP2_8288.
  Urea <=> Urea-1-carboxylate. ATP + Urea + HCO3- <=> ADP + Orthophosphate + Urea-1-carboxylate (R00774, EC 6.3.4.6). Catalysed by urea/guanidine carboxylase: UCRNP2_84; urea carboxylase / allophanate hydrolase: UCRNP2_1608.
  Urea-1-carboxylate <=> CO2. Urea-1-carboxylate + H2O <=> 2 CO2 + 2 Ammonia (R00005, EC 3.5.1.54). Catalysed by urea carboxylase / allophanate hydrolase: UCRNP2_1608.
  L-Arginine <=> L-Citrulline. 2 L-Arginine + 4 Oxygen + 3 NADPH + 3 H+ <=> 2 Nitric oxide + 2 L-Citrulline + 3 NADP+ + 4 H2O (R00557, EC 1.14.13.39). Catalysed by nitric-oxide synthase, brain: UCRNP2_4118.
  Prephenate <=> 3-(4-Hydroxyphenyl)pyruvate. Prephenate + NADP+ <=> 3-(4-Hydroxyphenyl)pyruvate + CO2 + NADPH + H+ (R01730, EC 1.3.1.13). Catalysed by prephenate dehydrogenase (NADP+): UCRNP2_3357.
  Isocitrate <=> 2-Oxoglutarate. Isocitrate + NAD+ <=> 2-Oxoglutarate + CO2 + NADH + H+ (R00709, EC 1.1.1.41). Catalysed by isocitrate dehydrogenase (NAD+): UCRNP2_1230, UCRNP2_5990.
  Isocitrate <=> Oxalosuccinate. Isocitrate + NADP+ <=> Oxalosuccinate + NADPH + H+ (R01899, EC 1.1.1.42). Catalysed by isocitrate dehydrogenase: UCRNP2_5478.
  Oxalosuccinate <=> 2-Oxoglutarate. Oxalosuccinate <=> 2-Oxoglutarate + CO2 (R00268, EC 1.1.1.42). Catalysed by isocitrate dehydrogenase: UCRNP2_5478.
  (S)-Malate <=> Fumarate. (S)-Malate <=> Fumarate + H2O (R01082, EC 4.2.1.2). Catalysed by fumarate hydratase, class II: UCRNP2_2596.
  D-Glucose 1-phosphate <=> ADP-glucose. ADP-glucose + H2O <=> AMP + D-Glucose 1-phosphate (R00951, EC 3.6.1.21). Catalysed by ADP-sugar diphosphatase: UCRNP2_1663, UCRNP2_9991.
  D-Glucose 1-phosphate <=> alpha-D-Glucose 6-phosphate (R00959, EC 5.4.2.2). Catalysed by phosphoglucomutase: UCRNP2_4594, UCRNP2_7037.
  alpha-D-Glucose 6-phosphate <=> beta-D-Glucose 6-phosphate (R02739, EC 5.1.3.15, 5.3.1.9). Catalysed by glucose-6-phosphate 1-epimerase: UCRNP2_9533; glucose-6-phosphate isomerase: UCRNP2_4425.
  beta-D-Glucose 6-phosphate <=> D-Glucono-1,5-lactone 6-phosphate. beta-D-Glucose 6-phosphate + NADP+ <=> D-Glucono-1,5-lactone 6-phosphate + NADPH + H+ (R02736, EC 1.1.1.363, 1.1.1.49). Catalysed by glucose-6-phosphate 1-dehydrogenase: UCRNP2_6765.
  D-Glucono-1,5-lactone 6-phosphate <=> 6-Phospho-D-gluconate. D-Glucono-1,5-lactone 6-phosphate + H2O <=> 6-Phospho-D-gluconate (R02035, EC 3.1.1.31). Catalysed by 6-phosphogluconolactonase: UCRNP2_455.
  6-Phospho-D-gluconate <=> D-Ribulose 5-phosphate. 6-Phospho-D-gluconate + NADP+ <=> D-Ribulose 5-phosphate + CO2 + NADPH + H+ (R01528, EC 1.1.1.44). Catalysed by 6-phosphogluconate dehydrogenase: UCRNP2_4249, UCRNP2_9554.
  6-Phospho-D-gluconate <=> D-Ribulose 5-phosphate. 6-Phospho-D-gluconate + NAD+ <=> D-Ribulose 5-phosphate + CO2 + NADH + H+ (R10221, EC 1.1.1.343). Catalysed by 6-phosphogluconate dehydrogenase: UCRNP2_4249, UCRNP2_9554.
  beta-D-Glucose 6-phosphate <=> D-Glucono-1,5-lactone 6-phosphate. beta-D-Glucose 6-phosphate + NAD+ <=> D-Glucono-1,5-lactone 6-phosphate + NADH + H+ (R10907, EC 1.1.1.363). Catalysed by glucose-6-phosphate 1-dehydrogenase: UCRNP2_6765.
  alpha-D-Glucose 6-phosphate <=> beta-D-Fructose 6-phosphate (R02740, EC 5.3.1.9). Catalysed by glucose-6-phosphate isomerase: UCRNP2_4425.
  alpha-D-Glucose 6-phosphate <=> D-Fructose 6-phosphate (R13199, EC 5.3.1.9). Catalysed by glucose-6-phosphate isomerase: UCRNP2_4425.
  D-Glucose 1-phosphate <=> D-Glucose 6-phosphate (R08639, EC 5.4.2.2). Catalysed by phosphoglucomutase: UCRNP2_4594, UCRNP2_7037.
  D-Glucose 6-phosphate <=> D-Glucose. ATP + D-Glucose <=> ADP + D-Glucose 6-phosphate (R00299, EC 2.7.1.1). Catalysed by hexokinase: UCRNP2_10114, UCRNP2_4705, UCRNP2_5775.
  D-Glucono-1,5-lactone <=> D-Gluconic acid. D-Glucono-1,5-lactone + H2O <=> D-Gluconic acid (R01519, EC 3.1.1.17). Catalysed by gluconolactonase: UCRNP2_707, UCRNP2_7267, UCRNP2_7325.
  D-Gluconic acid <=> 6-Phospho-D-gluconate. ATP + D-Gluconic acid <=> ADP + 6-Phospho-D-gluconate (R01737, EC 2.7.1.12). Catalysed by gluconokinase: UCRNP2_1197.
  D-Glucose 6-phosphate <=> D-Fructose 6-phosphate (R00771, EC 5.3.1.9). Catalysed by glucose-6-phosphate isomerase: UCRNP2_4425.
  D-Glucose 6-phosphate <=> 1D-myo-Inositol 3-phosphate (R07324, EC 5.5.1.4). Catalysed by myo-inositol-1-phosphate synthase: UCRNP2_1223.
  1D-myo-Inositol 3-phosphate <=> myo-Inositol. 1D-myo-Inositol 3-phosphate + H2O <=> myo-Inositol + Orthophosphate (R01187, EC 3.1.3.25). Catalysed by myo-inositol-1(or 4)-monophosphatase: UCRNP2_4113, UCRNP2_9191, UCRNP2_9448.
  myo-Inositol <=> 2,4,6/3,5-Pentahydroxycyclohexanone. myo-Inositol + NAD+ <=> 2,4,6/3,5-Pentahydroxycyclohexanone + NADH + H+ (R01183, EC 1.1.1.18). Catalysed by myo-inositol 2-dehydrogenase / D-chiro-inositol 1-dehydrogenase: UCRNP2_5256, UCRNP2_594, UCRNP2_8166.
  Starch <=> D-Glucose 1-phosphate. Starch + Orthophosphate <=> Amylose + D-Glucose 1-phosphate (R02111, EC 2.4.1.1). Catalysed by glycogen phosphorylase: UCRNP2_3420; glycogen debranching enzyme: UCRNP2_3942.
  Starch <=> Maltose + Dextrin. Starch <=> Dextrin + Maltose (R02112, EC 3.2.1.1). Catalysed by alpha-amylase: UCRNP2_5425, UCRNP2_6003, UCRNP2_8351, UCRNP2_9168.
  Maltodextrin <=> Maltose. Maltodextrin + H2O <=> Maltose (R11262, EC 3.2.1.1). Catalysed by alpha-amylase: UCRNP2_5425, UCRNP2_6003, UCRNP2_8351, UCRNP2_9168.
  alpha,alpha-Trehalose <=> D-Glucose. alpha,alpha-Trehalose + H2O <=> 2 D-Glucose (R00010, EC 3.2.1.28). Catalysed by alpha,alpha-trehalase: UCRNP2_10101, UCRNP2_3524.
  L-Homoserine <=> O-Succinyl-L-homoserine. Succinyl-CoA + L-Homoserine <=> CoA + O-Succinyl-L-homoserine (R01777, EC 2.3.1.46). Catalysed by homoserine O-acetyltransferase/O-succinyltransferase: UCRNP2_7948.
  O-Succinyl-L-homoserine <=> Succinate + L-Cystathionine. O-Succinyl-L-homoserine + L-Cysteine <=> L-Cystathionine + Succinate (R03260, EC 2.5.1.48). Catalysed by cystathionine gamma-synthase: UCRNP2_4808, UCRNP2_5148.
  Succinate <=> Succinyl-CoA. GTP + Succinate + CoA <=> GDP + Orthophosphate + Succinyl-CoA (R00432, EC 6.2.1.4). Catalysed by succinyl-CoA synthetase alpha subunit: UCRNP2_1929; succinyl-CoA synthetase beta subunit: UCRNP2_3370.
  Succinate <=> Succinyl-CoA. ITP + Succinate + CoA <=> IDP + Orthophosphate + Succinyl-CoA (R00727, EC 6.2.1.4). Catalysed by succinyl-CoA synthetase alpha subunit: UCRNP2_1929; succinyl-CoA synthetase beta subunit: UCRNP2_3370.
  Succinate <=> Fumarate. Quinone + Succinate <=> Hydroquinone + Fumarate (R02164, EC 1.3.5.1). Catalysed by succinate dehydrogenase (ubiquinone) flavoprotein subunit: UCRNP2_1034, UCRNP2_882; succinate dehydrogenase (ubiquinone) iron-sulfur subunit: UCRNP2_7560; succinate dehydrogenase (ubiquinone) cytochrome b560 subunit: UCRNP2_2009; succinate dehydrogenase (ubiquinone) membrane anchor subunit: UCRNP2_8753.
  L-Threonine <=> Glycine. L-Threonine <=> Glycine + Acetaldehyde (R00751, EC 4.1.2.48). Catalysed by threonine aldolase: UCRNP2_7640.
  L-Threonine <=> 2-Oxobutanoate. L-Threonine <=> 2-Oxobutanoate + Ammonia (R00996, EC 4.3.1.19). Catalysed by threonine dehydratase: UCRNP2_10147, UCRNP2_9228.
  Fe-coproporphyrin III <=> Coproporphyrin III. Fe-coproporphyrin III + 2 H+ <=> Coproporphyrin III + Fe2+ (R11329, EC 4.99.1.9). Catalysed by protoporphyrin/coproporphyrin ferrochelatase: UCRNP2_9167.
  Aminofructose 6-phosphate <=> Iminoerythrose 4-phosphate. Aminofructose 6-phosphate + D-Ribose 5-phosphate <=> Iminoerythrose 4-phosphate + Sedoheptulose 7-phosphate (R06590, EC 2.2.1.1). Catalysed by transketolase: UCRNP2_8539.
  Cadaverine <=> 5-Aminopentanal. Cadaverine + H2O + Oxygen <=> 5-Aminopentanal + Ammonia + Hydrogen peroxide (R06740, EC 1.4.3.21). Catalysed by primary-amine oxidase: UCRNP2_10268, UCRNP2_2618, UCRNP2_4417, UCRNP2_5419, UCRNP2_5899, UCRNP2_6113, UCRNP2_7756, UCRNP2_803.
  AMP <=> ADP. ADP + H2O <=> AMP + Orthophosphate (R00122, EC 3.6.1.5). Catalysed by Golgi apyrase: UCRNP2_6519.
  AMP <=> ADP. ATP + AMP <=> 2 ADP (R00127, EC 2.7.4.3). Catalysed by adenylate kinase: UCRNP2_10335; adenylate kinase: UCRNP2_6766.
  AMP <=> IMP. AMP + H2O <=> IMP + Ammonia (R00181, EC 3.5.4.6). Catalysed by AMP deaminase: UCRNP2_1031.
  IMP <=> 1-(5'-Phosphoribosyl)-5-formamido-4-imidazolecarboxamide. IMP + H2O <=> 1-(5'-Phosphoribosyl)-5-formamido-4-imidazolecarboxamide (R01127, EC 3.5.4.10). Catalysed by phosphoribosylaminoimidazolecarboxamide formyltransferase / IMP cyclohydrolase: UCRNP2_2671.
  IMP <=> Xanthosine 5'-phosphate. IMP + NAD+ + H2O <=> Xanthosine 5'-phosphate + NADH + H+ (R01130, EC 1.1.1.205). Catalysed by IMP dehydrogenase: UCRNP2_5873.
  Xanthosine 5'-phosphate <=> Xanthosine. Xanthosine 5'-phosphate + H2O <=> Xanthosine + Orthophosphate (R02719, EC 3.1.3.5). Catalysed by 5'-nucleotidase: UCRNP2_9562; 5'/3'-nucleotidase: UCRNP2_3967.
  AMP <=> ADP. Nucleoside triphosphate + AMP <=> NDP + ADP (R00333, EC 2.7.4.10). Catalysed by nucleoside-triphosphate--adenylate kinase: UCRNP2_4231.
  L-Asparagine <=> L-Aspartate. L-Asparagine + H2O <=> L-Aspartate + Ammonia (R00485, EC 3.5.1.1). Catalysed by L-asparaginase: UCRNP2_2357, UCRNP2_9331.
  Sulfate <=> Adenylyl sulfate. ATP + Sulfate <=> Diphosphate + Adenylyl sulfate (R00529, EC 2.7.7.4). Catalysed by sulfate adenylyltransferase: UCRNP2_9314.
  L-Asparagine <=> L-Aspartate. ATP + L-Aspartate + L-Glutamine + H2O <=> AMP + Diphosphate + L-Asparagine + L-Glutamate (R00578, EC 6.3.5.4). Catalysed by asparagine synthase (glutamine-hydrolysing): UCRNP2_1555, UCRNP2_6545.
  N-Acetylornithine <=> L-Ornithine. N-Acetylornithine + H2O <=> Acetate + L-Ornithine (R00669, EC 3.5.1.16). Catalysed by acetylornithine deacetylase: UCRNP2_1227.
  Ethanol <=> Acetaldehyde. Ethanol + NADP+ <=> Acetaldehyde + NADPH + H+ (R00746, EC 1.1.1.2). Catalysed by alcohol dehydrogenase (NADP+): UCRNP2_2078, UCRNP2_2361, UCRNP2_4470, UCRNP2_6753, UCRNP2_7809.
  Ethanol <=> Acetaldehyde. Ethanol + NAD+ <=> Acetaldehyde + NADH + H+ (R00754, EC 1.1.1.1). Catalysed by S-(hydroxymethyl)glutathione dehydrogenase / alcohol dehydrogenase: UCRNP2_2809; alcohol dehydrogenase, propanol-preferring: UCRNP2_3396, UCRNP2_39, UCRNP2_5688, UCRNP2_6670, UCRNP2_6868, UCRNP2_9389.
  5-Phosphoribosylamine <=> 5-Phospho-alpha-D-ribose 1-diphosphate. 5-Phosphoribosylamine + Diphosphate + L-Glutamate <=> L-Glutamine + 5-Phospho-alpha-D-ribose 1-diphosphate + H2O (R01072, EC 2.4.2.14). Catalysed by amidophosphoribosyltransferase: UCRNP2_904.
  L-Leucine <=> 4-Methyl-2-oxopentanoate. L-Leucine + 2-Oxoglutarate <=> 4-Methyl-2-oxopentanoate + L-Glutamate (R01090, EC 2.6.1.42). Catalysed by branched-chain amino acid aminotransferase: UCRNP2_3238, UCRNP2_4035, UCRNP2_7458, UCRNP2_7923, UCRNP2_8996.
  Butanoyl-CoA <=> Crotonoyl-CoA. Butanoyl-CoA + FAD <=> FADH2 + Crotonoyl-CoA (R01175, EC 1.3.3.6, 1.3.8.7). Catalysed by acyl-CoA oxidase: UCRNP2_7284, UCRNP2_8624; acyl-CoA dehydrogenase: UCRNP2_2504.
  alpha-D-Glucose <=> beta-D-Glucose (R01602, EC 5.1.3.3). Catalysed by aldose 1-epimerase: UCRNP2_3215, UCRNP2_8218.
  beta-D-Glucose <=> beta-D-Glucose 6-phosphate. ATP + beta-D-Glucose <=> ADP + beta-D-Glucose 6-phosphate (R01600, EC 2.7.1.1). Catalysed by hexokinase: UCRNP2_10114, UCRNP2_4705, UCRNP2_5775.
  alpha-D-Glucose <=> alpha-D-Glucose 6-phosphate. ATP + alpha-D-Glucose <=> ADP + alpha-D-Glucose 6-phosphate (R01786, EC 2.7.1.1). Catalysed by hexokinase: UCRNP2_10114, UCRNP2_4705, UCRNP2_5775.
  Homoisocitrate <=> 2-Oxoadipate. Homoisocitrate + NAD+ <=> 2-Oxoadipate + CO2 + NADH + H+ (R01934, EC 1.1.1.87). Catalysed by homoisocitrate dehydrogenase: UCRNP2_9220.
  2-Hexaprenyl-3-methyl-5-hydroxy-6-methoxy-1,4-benzoquinone <=> Ubiquinone-6. 2-Hexaprenyl-3-methyl-5-hydroxy-6-methoxy-1,4-benzoquinone + S-Adenosyl-L-methionine <=> Ubiquinone-6 + S-Adenosyl-L-homocysteine (R02175, EC 2.1.1.64). Catalysed by polyprenyldihydroxybenzoate methyltransferase / 3-demethylubiquinol 3-O-methyltransferase: UCRNP2_3081.
  Bilirubin <=> Biliverdin. 2 Bilirubin + Oxygen <=> 2 Biliverdin + 2 H2O (R02394, EC 1.3.3.5). Catalysed by bilirubin oxidase: UCRNP2_915.
  Prunasin <=> Mandelonitrile. Prunasin + H2O <=> Mandelonitrile + D-Glucose (R02558, EC 3.2.1.21). Catalysed by beta-glucosidase: UCRNP2_1147, UCRNP2_2347, UCRNP2_282, UCRNP2_3280, UCRNP2_3571, UCRNP2_3675, UCRNP2_4352, UCRNP2_4519, UCRNP2_5367, UCRNP2_5423, UCRNP2_5488, UCRNP2_5863, UCRNP2_5978, UCRNP2_6575, UCRNP2_7463, UCRNP2_7557, UCRNP2_7733, UCRNP2_9426.
  Prunasin <=> Amygdalin. Prunasin + D-Glucose <=> Amygdalin + H2O (R02985, EC 3.2.1.21). Catalysed by beta-glucosidase: UCRNP2_1147, UCRNP2_2347, UCRNP2_282, UCRNP2_3280, UCRNP2_3571, UCRNP2_3675, UCRNP2_4352, UCRNP2_4519, UCRNP2_5367, UCRNP2_5423, UCRNP2_5488, UCRNP2_5863, UCRNP2_5978, UCRNP2_6575, UCRNP2_7463, UCRNP2_7557, UCRNP2_7733, UCRNP2_9426.
  (S)-3-Hydroxybutanoyl-CoA <=> Crotonoyl-CoA. (S)-3-Hydroxybutanoyl-CoA <=> Crotonoyl-CoA + H2O (R03026, EC 4.2.1.17). Catalysed by enoyl-CoA hydratase: UCRNP2_3213, UCRNP2_4123.
  (S)-2-Methylbutanoyl-CoA <=> 2-Methylbut-2-enoyl-CoA. (S)-2-Methylbutanoyl-CoA + Acceptor <=> 2-Methylbut-2-enoyl-CoA + Reduced acceptor (R03172, EC 1.3.8.7). Catalysed by acyl-CoA dehydrogenase: UCRNP2_2504.
  Links (S)-2-Methylbutanoyl-CoA and CoA. (S)-2-Methylbutanoyl-CoA + Enzyme N6-(dihydrolipoyl)lysine <=> CoA + [Dihydrolipoyllysine-residue (2-methylpropanoyl)transferase] S-(2-methylbutanoyl)dihydrolipoyllysine (R03174, EC 2.3.1.168). Catalysed by 2-oxoisovalerate dehydrogenase E2 component (dihydrolipoyl transacylase): UCRNP2_1196.
  Lathosterol <=> 5alpha-Cholest-8-en-3beta-ol (R03353, EC 5.3.3.5). Catalysed by cholestenol Delta-isomerase: UCRNP2_8512.
  5'-Phosphoribosylglycinamide <=> 5'-Phosphoribosyl-N-formylglycinamide. 10-Formyltetrahydrofolate + 5'-Phosphoribosylglycinamide <=> Tetrahydrofolate + 5'-Phosphoribosyl-N-formylglycinamide (R04325, EC 2.1.2.2). Catalysed by phosphoribosylglycinamide formyltransferase: UCRNP2_10440.
  5'-Phosphoribosyl-N-formylglycinamide <=> 2-(Formamido)-N1-(5'-phosphoribosyl)acetamidine. ATP + 5'-Phosphoribosyl-N-formylglycinamide + L-Glutamine + H2O <=> ADP + Orthophosphate + 2-(Formamido)-N1-(5'-phosphoribosyl)acetamidine + L-Glutamate (R04463, EC 6.3.5.3). Catalysed by phosphoribosylformylglycinamidine synthase: UCRNP2_7016.
  1-(5-Phospho-D-ribosyl)-5-amino-4-imidazolecarboxylate <=> Aminoimidazole ribotide. 1-(5-Phospho-D-ribosyl)-5-amino-4-imidazolecarboxylate <=> Aminoimidazole ribotide + CO2 (R04209, EC 4.1.1.21). Catalysed by phosphoribosylaminoimidazole carboxylase: UCRNP2_7084.
  1-(5-Phospho-D-ribosyl)-5-amino-4-imidazolecarboxylate <=> 1-(5'-Phosphoribosyl)-5-amino-4-(N-succinocarboxamide)-imidazole. ATP + 1-(5-Phospho-D-ribosyl)-5-amino-4-imidazolecarboxylate + L-Aspartate <=> ADP + Orthophosphate + 1-(5'-Phosphoribosyl)-5-amino-4-(N-succinocarboxamide)-imidazole (R04591, EC 6.3.2.6). Catalysed by phosphoribosylaminoimidazole-succinocarboxamide synthase: UCRNP2_4680.
  1-(5'-Phosphoribosyl)-5-amino-4-(N-succinocarboxamide)-imidazole <=> 1-(5'-Phosphoribosyl)-5-amino-4-imidazolecarboxamide. 1-(5'-Phosphoribosyl)-5-amino-4-(N-succinocarboxamide)-imidazole <=> Fumarate + 1-(5'-Phosphoribosyl)-5-amino-4-imidazolecarboxamide (R04559, EC 4.3.2.2). Catalysed by adenylosuccinate lyase: UCRNP2_3511.
  1-(5'-Phosphoribosyl)-5-amino-4-imidazolecarboxamide <=> 1-(5'-Phosphoribosyl)-5-formamido-4-imidazolecarboxamide. 10-Formyltetrahydrofolate + 1-(5'-Phosphoribosyl)-5-amino-4-imidazolecarboxamide <=> Tetrahydrofolate + 1-(5'-Phosphoribosyl)-5-formamido-4-imidazolecarboxamide (R04560, EC 2.1.2.3). Catalysed by phosphoribosylaminoimidazolecarboxamide formyltransferase / IMP cyclohydrolase: UCRNP2_2671.
  (2S,3S)-3-Hydroxy-2-methylbutanoyl-CoA <=> 2-Methylbut-2-enoyl-CoA. (2S,3S)-3-Hydroxy-2-methylbutanoyl-CoA <=> 2-Methylbut-2-enoyl-CoA + H2O (R04204, EC 4.2.1.17). Catalysed by enoyl-CoA hydratase: UCRNP2_3213, UCRNP2_4123.
  Homoisocitrate <=> (Z)-But-1-ene-1,2,4-tricarboxylate. Homoisocitrate <=> (Z)-But-1-ene-1,2,4-tricarboxylate + H2O (R04371, EC 4.2.1.36). Catalysed by homoaconitate hydratase: UCRNP2_10443.
  Lathosterol <=> 7-Dehydrocholesterol. Lathosterol + 2 Ferrocytochrome b5 + Oxygen + 2 H+ <=> 7-Dehydrocholesterol + 2 Ferricytochrome b5 + 2 H2O (R07215, EC 1.14.19.20). Catalysed by Delta7-sterol 5-desaturase: UCRNP2_7814, UCRNP2_8453.
  1,7-Dimethylxanthine <=> 1,7-Dimethyluric acid. 1,7-Dimethylxanthine + Oxygen + H2O <=> 1,7-Dimethyluric acid + Hydrogen peroxide (R07977, EC 1.17.3.2). Catalysed by xanthine dehydrogenase/oxidase: UCRNP2_5272, UCRNP2_9149.
  Versicolorone <=> Versiconol acetate. Versicolorone + NADPH + H+ + Oxygen <=> Versiconol acetate + NADP+ + H2O (R10478). Catalysed by hydroxyversicolorone monooxygenase: UCRNP2_9933.
  Very-long-chain (3R)-3-hydroxyacyl-CoA <=> Very-long-chain 3-oxoacyl-CoA. Very-long-chain (3R)-3-hydroxyacyl-CoA + NADP+ <=> Very-long-chain 3-oxoacyl-CoA + NADPH + H+ (R10826, EC 1.1.1.330). Catalysed by 17beta-estradiol 17-dehydrogenase / very-long-chain 3-oxoacyl-CoA reductase: UCRNP2_9795.
  Very-long-chain (3R)-3-hydroxyacyl-CoA <=> Very-long-chain trans-2,3-dehydroacyl-CoA. Very-long-chain (3R)-3-hydroxyacyl-CoA <=> Very-long-chain trans-2,3-dehydroacyl-CoA + H2O (R10827, EC 4.2.1.134). Catalysed by very-long-chain (3R)-3-hydroxyacyl-CoA dehydratase: UCRNP2_4724.
  Very-long-chain trans-2,3-dehydroacyl-CoA <=> Very-long-chain acyl-CoA. Very-long-chain acyl-CoA + NADP+ <=> Very-long-chain trans-2,3-dehydroacyl-CoA + NADPH + H+ (R10828, EC 1.3.1.93). Catalysed by very-long-chain enoyl-CoA reductase: UCRNP2_7555.
  UDP-glucose <=> D-Glucose 1-phosphate. UTP + D-Glucose 1-phosphate <=> Diphosphate + UDP-glucose (R00289, EC 2.7.7.9). Catalysed by UTP--glucose-1-phosphate uridylyltransferase: UCRNP2_4798.
  UDP-glucose <=> Amylose. UDP-glucose + Amylose <=> UDP + Amylose (R00292, EC 2.4.1.11). Catalysed by glycogen synthase: UCRNP2_6446; glycogenin: UCRNP2_6840.
  D-Fructose <=> D-Fructose 6-phosphate. ATP + D-Fructose <=> ADP + D-Fructose 6-phosphate (R00760, EC 2.7.1.1). Catalysed by hexokinase: UCRNP2_10114, UCRNP2_4705, UCRNP2_5775.
  Sucrose <=> D-Fructose. Sucrose + H2O <=> D-Fructose + D-Glucose (R00801, EC 3.2.1.20, 3.2.1.26). Catalysed by alpha-glucosidase: UCRNP2_612, UCRNP2_795; beta-fructofuranosidase: UCRNP2_1787, UCRNP2_1829, UCRNP2_1980, UCRNP2_4607.
  UDP-glucose <=> alpha,alpha'-Trehalose 6-phosphate. UDP-glucose + alpha-D-Glucose 6-phosphate <=> UDP + alpha,alpha'-Trehalose 6-phosphate (R02737, EC 2.4.1.15). Catalysed by trehalose 6-phosphate synthase: UCRNP2_3319; trehalose 6-phosphate synthase/phosphatase: UCRNP2_9208.
  alpha,alpha'-Trehalose 6-phosphate <=> alpha,alpha-Trehalose. alpha,alpha'-Trehalose 6-phosphate + H2O <=> alpha,alpha-Trehalose + Orthophosphate (R02778, EC 3.1.3.12). Catalysed by trehalose 6-phosphate phosphatase: UCRNP2_2793; trehalose 6-phosphate synthase/phosphatase: UCRNP2_9208.
  (S)-3-Methyl-2-oxopentanoic acid + Enzyme N6-(lipoyl)lysine <=> [Dihydrolipoyllysine-residue (2-methylpropanoyl)transferase] S-(2-methylbutanoyl)dihydrolipoyllysine + CO2 (R04225, EC 1.2.4.4). Catalysed by 2-oxoisovalerate dehydrogenase E1 component subunit alpha: UCRNP2_2939; 2-oxoisovalerate dehydrogenase E1 component subunit beta: UCRNP2_6092.
  Episterol + 2 Ferrocytochrome b5 + Oxygen + 2 H+ <=> 5,7,24(28)-Ergostatrienol + 2 Ferricytochrome b5 + 2 H2O (R07505). Catalysed by Delta7-sterol 5-desaturase: UCRNP2_7814, UCRNP2_8453.
  Enzyme N6-(dihydrolipoyl)lysine + NAD+ <=> Enzyme N6-(lipoyl)lysine + NADH + H+ (R07618, EC 1.8.1.4). Catalysed by dihydrolipoyl dehydrogenase: UCRNP2_4949.

## Other genes on the map
  UCRNP2_2107: putative pyruvate decarboxylase protein [K01568; EC 4.1.1.1]
  UCRNP2_246: putative pyruvate decarboxylase protein [K01568; EC 4.1.1.1]
  UCRNP2_8016: putative pyruvate decarboxylase protein [K01568; EC 4.1.1.1]
  UCRNP2_8882: putative pyruvate decarboxylase protein [K01568; EC 4.1.1.1]
  UCRNP2_6955: putative acyl-coenzyme a:6-aminopenicillanic-acid-acyltransferase 40 kda protein [K19200]
  UCRNP2_4141: putative aminotransferase family protein [K20247; EC 4.4.1.36]
  UCRNP2_3721: putative copper iron-regulated glutamine amidotransferase protein [K22314; EC 3.4.19.16]
  UCRNP2_4021: putative trehalose phosphate synthase protein [K22337]

## Modules complete in this genome
  Valine/isoleucine biosynthesis, pyruvate => valine / 2-oxobutanoate => isoleucine (M00019)
  Shikimate pathway, phosphoenolpyruvate + erythrose-4P => chorismate (M00022)
  Tryptophan biosynthesis, chorismate => tryptophan (M00023)
  Phenylalanine biosynthesis, chorismate => phenylpyruvate => phenylalanine (M00024)
  C10-C20 isoprenoid biosynthesis, non-plant eukaryotes (M00367)
  Histidine biosynthesis, PRPP => histidine (M00026)
  Glyoxylate cycle (M00012)
  Threonine biosynthesis, aspartate => homoserine => threonine (M00018)
  C5 isoprenoid biosynthesis, mevalonate pathway (M00095)
  Leucine biosynthesis, 2-oxoisovalerate => 2-oxoisocaproate (M00432)
  Heme biosynthesis, animals and fungi, glycine => heme (M00868)
  Ergothioneine biosynthesis, fungi, histidine => ergothioneine (M01061)
  Ferricrocin biosynthesis, ornithine => ferricrocin (M01070)

## Related pathways
  Glycolysis / Gluconeogenesis; Citrate cycle (TCA cycle); Pentose phosphate pathway; Ascorbate and aldarate metabolism; Cutin, suberine and wax biosynthesis; Steroid biosynthesis; Ubiquinone and other terpenoid-quinone biosynthesis; Arginine biosynthesis; Purine metabolism; Caffeine metabolism; Alanine, aspartate and glutamate metabolism; Aflatoxin biosynthesis; Glycine, serine and threonine metabolism; Monobactam biosynthesis; Cysteine and methionine metabolism; Valine, leucine and isoleucine degradation; Valine, leucine and isoleucine biosynthesis; Lysine biosynthesis; Penicillin and cephalosporin biosynthesis; Carbapenem biosynthesis; Histidine metabolism; Tryptophan metabolism; Phenylalanine, tyrosine and tryptophan biosynthesis; Staurosporine biosynthesis; Phosphonate and phosphinate metabolism; Cyanoamino acid metabolism; Starch and sucrose metabolism; Glycerophospholipid metabolism; alpha-Linolenic acid metabolism; Glyoxylate and dicarboxylate metabolism; Butanoate metabolism; Riboflavin metabolism; Pantothenate and CoA biosynthesis; Porphyrin metabolism; Terpenoid backbone biosynthesis; Diterpenoid biosynthesis; Carotenoid biosynthesis; Sesquiterpenoid and triterpenoid biosynthesis; Biosynthesis of various plant secondary metabolites
